# Cardiolipin Biosynthesis CL(12:0/13:0/i-21:0/22:0) (SMP0189902, PW191594)

Organism: Homo sapiens
Category: Metabolite Pathway / Metabolic

## Reactions among these elements
1. Dihydroxyacetone phosphate + NADH => Glycerol 3-phosphate + NAD; enzyme: Glycerol-3-phosphate dehydrogenase [NAD(+)], cytoplasmic (GPD1)
2. Lauroyl-CoA + Glycerol 3-phosphate => Coenzyme A + LysoPA(12:0/0:0); enzyme: Glycerol-3-phosphate acyltransferase (GPAM), glycerol-3-phosphate acyltransferase

## Proteins
Glycerol-3-phosphate dehydrogenase [NAD(+)], cytoplasmic (GPD1, P21695); 1-Acyl-sn-glycerol-3-phosphate acyltransferase epsilon (AGPAT5, Q9NUQ2); Phosphatidate cytidylyltransferase 2 (CDS2, O95674); CDP-diacylglycerol--glycerol-3-phosphate 3-phosphatidyltransferase, mitochondrial (PGS1, Q32NB8); Phosphatidylglycerophosphatase and protein-tyrosine phosphatase 1 (PTPMT1, Q8WUK0); Glycerol-3-phosphate acyltransferase

## Genes in the diagram
GPAM

## Metabolites
Coenzyme A; Cytidine monophosphate; Cytidine triphosphate; Dihydroxyacetone phosphate; Glycerol 3-phosphate; Hydrogen Ion; Lauroyl-CoA; LysoPA(12:0/0:0); NAD; NADH; PG(16:0/16:0); Phosphate; Pyrophosphate; Tridecanoyl-CoA; Water

## Description
Cardiolipin (CL) is an important component of the inner mitochondrial membrane where it constitutes about 20% of the total lipid composition. It is essential for the optimal function of numerous enzymes that are involved in mitochondrial energy metabolism (Wikipedia). Cardiolipin biosynthesis occurs mainly in the mitochondria, but there also exists an alternative synthesis route for CDP-diacylglycerol that takes place in the endoplasmic reticulum. This second route may supplement this pathway. All membrane-localized enzymes are coloured dark green in the image. First, dihydroxyacetone phosphate (or glycerone phosphate) from glycolysis is used by the cytosolic enzyme glycerol-3-phosphate dehydrogenase [NAD(+)] to synthesize sn-glycerol 3-phosphate. Second, the mitochondrial outer membrane enzyme glycerol-3-phosphate acyltransferase esterifies an acyl-group to the sn-1 position of sn-glycerol 3-phosphate to form 1-acyl-sn-glycerol 3-phosphate (lysophosphatidic acid or LPA). Third, the enzyme 1-acyl-sn-glycerol-3-phosphate acyltransferase converts LPA into phosphatidic acid (PA or 1,2-diacyl-sn-glycerol 3-phosphate) by esterifying an acyl-group to the sn-2 position of the glycerol backbone. PA is then transferred to the inner mitochondrial membrane to continue cardiolipin synthesis. Fourth, magnesium-dependent phosphatidate cytidylyltransferase catalyzes the conversion of PA into CDP-diacylglycerol. Fifth, CDP-diacylglycerol--glycerol-3-phosphate 3-phosphatidyltransferase synthesizes phosphatidylglycerophosphate (PGP). Sixth, phosphatidylglycerophosphatase and protein-tyrosine phosphatase dephosphorylates PGP to form phosphatidylglycerol (PG). Last, cardiolipin synthase catalyzes the synthesis of cardiolipin by transferring a phosphatidyl group from a second CDP-diacylglycerol to PG. It requires a divalent metal cation cofactor.

## References
PMID 16678169, PMID 21173190, PMID 22409430, PMID 18238778, PMID 16460752, PMID 24549054, PMID 7772607, PMID 14702039, PMID 17974005